# Amino sugar and nucleotide sugar metabolism - Rhodococcus sp. 11-3
KEGG pathway rhou00520
Organism: Rhodococcus sp. 11-3 (Prokaryotes > Bacteria > Actinomycetota > Rhodococcus)
Projected from a reference pathway through KEGG orthologs, so not all of it need apply to this organism.
Only part of this genome's gene assignments is listed here.
Class: Metabolism > Glycan biosynthesis and metabolism

UDP-MurNAc biosynthesis, Fru-6P => UDP-MurNAc (module M00995, complete in this genome):
1. D-Fructose 6-phosphate => D-Glucosamine 6-phosphate. L-Glutamine + D-Fructose 6-phosphate <=> L-Glutamate + D-Glucosamine 6-phosphate (R00768, EC 2.6.1.16). Catalysed by glutamine---fructose-6-phosphate transaminase (isomerizing): glmS (KZJ41_19090), glmS (KZJ41_22035).
2. D-Glucosamine 6-phosphate <=> alpha-D-Glucosamine 1-phosphate. alpha-D-Glucosamine 1-phosphate <=> D-Glucosamine 6-phosphate (R02060, EC 5.4.2.10). Catalysed by phosphoglucosamine mutase: glmM (KZJ41_19115).
3. alpha-D-Glucosamine 1-phosphate => N-Acetyl-alpha-D-glucosamine 1-phosphate. Acetyl-CoA + alpha-D-Glucosamine 1-phosphate <=> CoA + N-Acetyl-alpha-D-glucosamine 1-phosphate (R05332, EC 2.3.1.157). Catalysed by bifunctional UDP-N-acetylglucosamine pyrophosphorylase / glucosamine-1-phosphate N-acetyltransferase: glmU (KZJ41_07895).
4. N-Acetyl-alpha-D-glucosamine 1-phosphate => UDP-N-acetyl-alpha-D-glucosamine. UTP + N-Acetyl-alpha-D-glucosamine 1-phosphate <=> Diphosphate + UDP-N-acetyl-alpha-D-glucosamine (R00416, EC 2.7.7.23). Catalysed by bifunctional UDP-N-acetylglucosamine pyrophosphorylase / glucosamine-1-phosphate N-acetyltransferase: glmU.
5. UDP-N-acetyl-alpha-D-glucosamine => UDP-N-acetyl-3-(1-carboxyvinyl)-D-glucosamine. Phosphoenolpyruvate + UDP-N-acetyl-alpha-D-glucosamine <=> UDP-N-acetyl-3-(1-carboxyvinyl)-D-glucosamine + Orthophosphate (R00660, EC 2.5.1.7). Catalysed by UDP-N-acetylglucosamine 1-carboxyvinyltransferase: murA (KZJ41_11435).
6. UDP-N-acetyl-3-(1-carboxyvinyl)-D-glucosamine => UDP-N-acetylmuramate. Reaction R03191 or R03192.

UDP-Glc biosynthesis, Glc => UDP-Glc (module M00549, complete in this genome):
1. alpha-D-Glucose => alpha-D-Glucose 6-phosphate. ATP + alpha-D-Glucose <=> ADP + alpha-D-Glucose 6-phosphate (R01786, EC 2.7.1.2). Catalysed by glucokinase: KZJ41_16585, KZJ41_23965, KZJ41_26900. Alternatively: Polyphosphate + alpha-D-Glucose <=> Polyphosphate + alpha-D-Glucose 6-phosphate (R02189, EC 2.7.1.63). Catalysed by polyphosphate glucokinase: KZJ41_13330.
2. alpha-D-Glucose 6-phosphate <=> D-Glucose 1-phosphate. D-Glucose 1-phosphate <=> alpha-D-Glucose 6-phosphate (R00959, EC 5.4.2.2). Catalysed by phosphoglucomutase: pgm (KZJ41_17870).
3. D-Glucose 1-phosphate <=> UDP-glucose. Reaction R00289.

UDP-Gal biosynthesis, Gal => UDP-Gal (module M00554, complete in this genome):
1. alpha-D-Galactose => alpha-D-Galactose 1-phosphate. ATP + alpha-D-Galactose <=> ADP + alpha-D-Galactose 1-phosphate (R01092, EC 2.7.1.6). Catalysed by galactokinase: galK (KZJ41_21680).
2. alpha-D-Galactose 1-phosphate <=> UDP-alpha-D-galactose. UDP-glucose + alpha-D-Galactose 1-phosphate <=> D-Glucose 1-phosphate + UDP-alpha-D-galactose (R00955, EC 2.7.7.12). Catalysed by UDPglucose--hexose-1-phosphate uridylyltransferase: galT (KZJ41_21685).

Further reactions:
- D-Fructose 6-phosphate <=> D-Mannose 6-phosphate. D-Mannose 6-phosphate <=> D-Fructose 6-phosphate (R00772, EC 5.3.1.8). Catalysed by mannose-6-phosphate isomerase: manA (KZJ41_18295), manA (KZJ41_22090).
- UDP-glucose <=> UDP-alpha-D-galactose (R00291, EC 5.1.3.2). Catalysed by UDP-glucose 4-epimerase: galE (KZJ41_13255).
- alpha-D-Glucose 6-phosphate <=> beta-D-Fructose 6-phosphate (R02740, EC 5.3.1.9). Catalysed by glucose-6-phosphate isomerase: pgi (KZJ41_07300), pgi (KZJ41_26030).
- alpha-D-Glucose 6-phosphate <=> D-Fructose 6-phosphate (R13199, EC 5.3.1.9). Catalysed by glucose-6-phosphate isomerase: pgi.
- D-Glucose 1-phosphate <=> ADP-glucose. ATP + D-Glucose 1-phosphate <=> Diphosphate + ADP-glucose (R00948, EC 2.7.7.27). Catalysed by glucose-1-phosphate adenylyltransferase: glgC (KZJ41_09550).
- D-Glucose 1-phosphate => dTDP-glucose. dTTP + D-Glucose 1-phosphate <=> Diphosphate + dTDP-glucose (R02328, EC 2.7.7.24). Catalysed by glucose-1-phosphate thymidylyltransferase: rfbA (KZJ41_01575).

Modules complete in this genome:
- UDP-Glc biosynthesis, Glc => UDP-Glc (M00549)
- UDP-Gal biosynthesis, Gal => UDP-Gal (M00554)
- UDP-GlcNAc biosynthesis, prokaryotes, Fru-6P => UDP-GlcNAc (M00909)
- UDP-MurNAc biosynthesis, Fru-6P => UDP-MurNAc (M00995)
- UDP-Galf biosynthesis, UDP-Glc => UDP-Galf (M01004)
- GDP-Man biosynthesis, Fru-6P => GDP-Man (M01000)
